Phenylalanine, tyrosine and tryptophan biosynthesis in Methylibium petroleiphilum PM1
Subsystem of KBase model GCF_000015725.1, a genome-scale metabolic model of Methylibium petroleiphilum PM1. It holds 19 reactions and 17 genes.
The model file names no subsystems; reactions are grouped by the subsystem or pathway that their identifiers have in BiGG, VMH, KEGG or MetaCyc, so a group may be only a fragment of its pathway.

- ATP + Shikimate <-> ADP + H+ + 3-phosphoshikimate in the cytosol. ATP:shikimate 3-phosphotransferase (EC 2.7.1.71), encoded by MPE_RS15685. KEGG R02412.
- Phosphoenolpyruvate + 3-phosphoshikimate <-> Phosphate + 5-O--1-Carboxyvinyl-3-phosphoshikimate in the cytosol. Phosphoenolpyruvate:3-phosphoshikimate 5-O-(1-carboxyvinyl)-transferase (EC 2.5.1.19), encoded by MPE_RS11315. KEGG R03460.
- 5-O--1-Carboxyvinyl-3-phosphoshikimate -> Phosphate + Chorismate in the cytosol. 5-O-(1-Carboxyvinyl)-3-phosphoshikimate phosphate-lyase (chorismate-forming) (EC 4.2.3.5), encoded by MPE_RS07190. KEGG R01714.
- L-Glutamine + Chorismate -> Pyruvate + L-Glutamate + H+ + Anthranilate in the cytosol. Chorismate pyruvate-lyase (amino-accepting) (EC 4.1.3.27), encoded by MPE_RS17515 and MPE_RS17510. KEGG R00986.
- Anthranilate + PRPP -> PPi + H+ + N-5-phosphoribosyl-anthranilate in the cytosol. N-(5-Phospho-D-ribosyl)anthranilate:pyrophosphate phosphoribosyl-transferase (EC 2.4.2.18), encoded by MPE_RS17505. KEGG R01073.
- N-5-phosphoribosyl-anthranilate <-> 1-(2-carboxyphenylamino)-1-deoxyribulose 5-phosphate in the cytosol. N-(5-Phospho-beta-D-ribosyl)anthranilate ketol-isomerase (EC 5.3.1.24), encoded by MPE_RS10890. KEGG R03509.
- H+ + 1-(2-carboxyphenylamino)-1-deoxyribulose 5-phosphate -> H2O + CO2 + Indoleglycerol phosphate in the cytosol. 1-(2-Carboxyphenylamino)-1-deoxy-D-ribulose-5-phosphate carboxy-lyase(cyclizing) (EC 4.1.1.48), encoded by MPE_RS17500. KEGG R03508.
- Indoleglycerol phosphate <-> Glyceraldehyde3-phosphate + indol in the cytosol. (1S,2R)-1-C-(indol-3-yl)glycerol 3-phosphate D-glyceraldehyde-3-phosphate-lyase (EC 4.1.2.8, 4.2.1.20), encoded by MPE_RS10885 and MPE_RS10880. KEGG R02340.
- L-Serine + indol -> H2O + L-Tryptophan in the cytosol. L-serine hydro-lyase (adding indole; L-tryptophan-forming) (EC 4.2.1.122, 4.2.1.20), encoded by MPE_RS10885 and MPE_RS10880. KEGG R00674.
- NH3 + Chorismate -> H2O + Pyruvate + H+ + Anthranilate in the cytosol. chorismate pyruvate-lyase (amino-accepting; anthranilate-forming) (EC 4.1.3.27), encoded by MPE_RS17510 and MPE_RS17515. KEGG R00985.
- Chorismate -> Prephenate in the cytosol. Chorismate pyruvatemutase (EC 5.4.99.5), no gene assigned. KEGG R01715.
- NAD + Prephenate -> NADH + CO2 + p-hydroxyphenylpyruvate in the cytosol. Prephenate:NAD+ oxidoreductase(decarboxylating) (EC 1.3.1.12), encoded by MPE_RS11310. KEGG R01728.
- NADP + Prephenate -> NADPH + CO2 + p-hydroxyphenylpyruvate in the cytosol. Prephenate:NADP+ oxidoreductase(decarboxylating) (EC 1.3.1.13), encoded by MPE_RS11310. KEGG R01730.
- H+ + Prephenate -> H2O + CO2 + Phenylpyruvate in the cytosol. prephenate hydro-lyase (decarboxylating; phenylpyruvate-forming) (EC 4.2.1.51, 4.2.1.91), encoded by MPE_RS11305. KEGG R01373.
- NADP + Shikimate <-> NADPH + H+ + 3-Dehydroshikimate in the cytosol. Shikimate:NADP+ 3-oxidoreductase (EC 1.1.1.25, 1.1.1.282), encoded by MPE_RS16160. KEGG R02413.
- H2O + Phosphoenolpyruvate + D-Erythrose4-phosphate -> Phosphate + DAHP in the cytosol. Phosphoenolpyruvate:D-erythrose-4-phosphate C-(1-carboxyvinyl)transferase (phosphate hydrolysing, 2-carboxy-2-oxoethyl-forming) (EC 2.5.1.54, 4.1.2.15), encoded by MPE_RS19040. KEGG R01826.
- DAHP -> Phosphate + 5-Dehydroquinate in the cytosol. 2-Dehydro-3-deoxy-D-arabino-heptonate 7-phosphate phosphate-lyase (cyclyzing) (EC 4.2.3.4), encoded by MPE_RS15680. KEGG R03083.
- 5-Dehydroquinate -> H2O + 3-Dehydroshikimate in the cytosol. 3-Dehydroquinate hydro-lyase (EC 4.2.1.10), encoded by MPE_RS16180. KEGG R03084.
- Pyrroloquinoline-quinone + Quinate -> 5-Dehydroquinate + PQQH2 in the cytosol. Quinate:pyrroloquinoline-quinone 3-oxidoreductase (EC 1.1.5.8, 1.1.99.25), encoded by MPE_RS08040. KEGG R01873.

Genes: MPE_RS10885, MPE_RS10880, MPE_RS15685, MPE_RS11310, MPE_RS15680, MPE_RS17515, MPE_RS17510, MPE_RS16160, MPE_RS11305, MPE_RS07190, MPE_RS10890, MPE_RS17505, MPE_RS11315, MPE_RS16180, MPE_RS19040, MPE_RS08040, MPE_RS17500